One subsystem of The Consensus Genome-Scale Metabolic Model of Yeast (hongzhonglu/digital_cell_course), a genome-scale metabolic model of Saccharomyces cerevisiae S288C: 301 reactions and 21 genes (part 2 of 3).

reaction | equation | compartment | EC | gene rule | PMID
MLCL (2-16:1, 3-16:0, 4-16:1):PC (1-18:0, 2-16:1) acyltransferase, mitochondrial membrane | monolysocardiolipin (2-16:1, 3-16:0, 4-16:1) + phosphatidylcholine (1-18:0, 2-16:1) ⇌ cardiolipin (1-16:1, 2-16:1, 3-16:0, 4-16:1) + 1-acylglycerophosphocholine (18:0) | mitochondrial membrane | 2.3.1.23 | TAZ1 [YPR140W] | 22345606
MLCL (2-16:1, 3-16:0, 4-16:1):PC (1-16:0, 2-16:1) acyltransferase, mitochondrial membrane | monolysocardiolipin (2-16:1, 3-16:0, 4-16:1) + phosphatidylcholine (1-16:0, 2-16:1) ⇌ cardiolipin (1-16:1, 2-16:1, 3-16:0, 4-16:1) + 1-acylglycerophosphocholine (16:0) | mitochondrial membrane | 2.3.1.23 | TAZ1 [YPR140W] | 22345606
MLCL (2-16:1, 3-16:0, 4-16:1):PC (1-16:1, 2-16:1) acyltransferase, mitochondrial membrane | monolysocardiolipin (2-16:1, 3-16:0, 4-16:1) + phosphatidylcholine (1-16:1, 2-16:1) ⇌ cardiolipin (1-16:1, 2-16:1, 3-16:0, 4-16:1) + 1-acylglycerophosphocholine (16:1) | mitochondrial membrane | 2.3.1.23 | TAZ1 [YPR140W] | 22345606
MLCL (2-16:1, 3-16:1, 4-16:1):PC (1-16:1, 2-18:1) acyltransferase, mitochondrial membrane | monolysocardiolipin (2-16:1, 3-16:1, 4-16:1) + phosphatidylcholine (1-16:1, 2-18:1) ⇌ cardiolipin (1-18:1, 2-16:1, 3-16:1, 4-16:1) + 1-acylglycerophosphocholine (16:1) | mitochondrial membrane | 2.3.1.23 | TAZ1 [YPR140W] | 22345606
MLCL (2-16:1, 3-16:1, 4-16:1):PC (1-16:0, 2-18:1) acyltransferase, mitochondrial membrane | monolysocardiolipin (2-16:1, 3-16:1, 4-16:1) + phosphatidylcholine (1-16:0, 2-18:1) ⇌ cardiolipin (1-18:1, 2-16:1, 3-16:1, 4-16:1) + 1-acylglycerophosphocholine (16:0) | mitochondrial membrane | 2.3.1.23 | TAZ1 [YPR140W] | 22345606
MLCL (2-16:1, 3-16:1, 4-16:1):PC (1-18:0, 2-18:1) acyltransferase, mitochondrial membrane | monolysocardiolipin (2-16:1, 3-16:1, 4-16:1) + phosphatidylcholine (1-18:0, 2-18:1) ⇌ cardiolipin (1-18:1, 2-16:1, 3-16:1, 4-16:1) + 1-acylglycerophosphocholine (18:0) | mitochondrial membrane | 2.3.1.23 | TAZ1 [YPR140W] | 22345606
MLCL (2-16:1, 3-16:1, 4-16:1):PC (1-18:1, 2-18:1) acyltransferase, mitochondrial membrane | monolysocardiolipin (2-16:1, 3-16:1, 4-16:1) + phosphatidylcholine (1-18:1, 2-18:1) ⇌ cardiolipin (1-18:1, 2-16:1, 3-16:1, 4-16:1) + 1-acylglycerophosphocholine (18:1) | mitochondrial membrane | 2.3.1.23 | TAZ1 [YPR140W] | 22345606
MLCL (1-18:1, 2-16:1, 4-16:1):PC (1-16:0, 2-16:1) acyltransferase, mitochondrial membrane | monolysocardiolipin (1-18:1, 2-16:1, 4-16:1) + phosphatidylcholine (1-16:0, 2-16:1) ⇌ cardiolipin (1-18:1, 2-16:1, 3-16:1, 4-16:1) + 1-acylglycerophosphocholine (16:0) | mitochondrial membrane | 2.3.1.23 | TAZ1 [YPR140W] | 22345606
MLCL (1-18:1, 2-16:1, 4-16:1):PC (1-16:1, 2-16:1) acyltransferase, mitochondrial membrane | monolysocardiolipin (1-18:1, 2-16:1, 4-16:1) + phosphatidylcholine (1-16:1, 2-16:1) ⇌ cardiolipin (1-18:1, 2-16:1, 3-16:1, 4-16:1) + 1-acylglycerophosphocholine (16:1) | mitochondrial membrane | 2.3.1.23 | TAZ1 [YPR140W] | 22345606
MLCL (1-18:1, 2-16:1, 4-16:1):PC (1-18:0, 2-16:1) acyltransferase, mitochondrial membrane | monolysocardiolipin (1-18:1, 2-16:1, 4-16:1) + phosphatidylcholine (1-18:0, 2-16:1) ⇌ cardiolipin (1-18:1, 2-16:1, 3-16:1, 4-16:1) + 1-acylglycerophosphocholine (18:0) | mitochondrial membrane | 2.3.1.23 | TAZ1 [YPR140W] | 22345606
MLCL (1-18:1, 2-16:1, 4-16:1):PC (1-18:1, 2-16:1) acyltransferase, mitochondrial membrane | monolysocardiolipin (1-18:1, 2-16:1, 4-16:1) + phosphatidylcholine (1-18:1, 2-16:1) ⇌ cardiolipin (1-18:1, 2-16:1, 3-16:1, 4-16:1) + 1-acylglycerophosphocholine (18:1) | mitochondrial membrane | 2.3.1.23 | TAZ1 [YPR140W] | 22345606
MLCL (2-16:1, 3-18:0, 4-16:1):PC (1-18:1, 2-16:1) acyltransferase, mitochondrial membrane | monolysocardiolipin (2-16:1, 3-18:0, 4-16:1) + phosphatidylcholine (1-18:1, 2-16:1) ⇌ cardiolipin (1-16:1, 2-16:1, 3-18:0, 4-16:1) + 1-acylglycerophosphocholine (18:1) | mitochondrial membrane | 2.3.1.23 | TAZ1 [YPR140W] | 22345606
MLCL (2-16:1, 3-18:0, 4-16:1):PC (1-16:0, 2-16:1) acyltransferase, mitochondrial membrane | monolysocardiolipin (2-16:1, 3-18:0, 4-16:1) + phosphatidylcholine (1-16:0, 2-16:1) ⇌ cardiolipin (1-16:1, 2-16:1, 3-18:0, 4-16:1) + 1-acylglycerophosphocholine (16:0) | mitochondrial membrane | 2.3.1.23 | TAZ1 [YPR140W] | 22345606
MLCL (2-16:1, 3-18:0, 4-16:1):PC (1-16:1, 2-16:1) acyltransferase, mitochondrial membrane | monolysocardiolipin (2-16:1, 3-18:0, 4-16:1) + phosphatidylcholine (1-16:1, 2-16:1) ⇌ cardiolipin (1-16:1, 2-16:1, 3-18:0, 4-16:1) + 1-acylglycerophosphocholine (16:1) | mitochondrial membrane | 2.3.1.23 | TAZ1 [YPR140W] | 22345606
MLCL (2-16:1, 3-18:0, 4-16:1):PC (1-18:0, 2-16:1) acyltransferase, mitochondrial membrane | monolysocardiolipin (2-16:1, 3-18:0, 4-16:1) + phosphatidylcholine (1-18:0, 2-16:1) ⇌ cardiolipin (1-16:1, 2-16:1, 3-18:0, 4-16:1) + 1-acylglycerophosphocholine (18:0) | mitochondrial membrane | 2.3.1.23 | TAZ1 [YPR140W] | 22345606
MLCL (2-16:1, 3-18:0, 4-16:1):PC (1-18:0, 2-18:1) acyltransferase, mitochondrial membrane | monolysocardiolipin (2-16:1, 3-18:0, 4-16:1) + phosphatidylcholine (1-18:0, 2-18:1) ⇌ cardiolipin (1-18:1, 2-16:1, 3-18:0, 4-16:1) + 1-acylglycerophosphocholine (18:0) | mitochondrial membrane | 2.3.1.23 | TAZ1 [YPR140W] | 22345606
MLCL (2-16:1, 3-18:0, 4-16:1):PC (1-16:0, 2-18:1) acyltransferase, mitochondrial membrane | monolysocardiolipin (2-16:1, 3-18:0, 4-16:1) + phosphatidylcholine (1-16:0, 2-18:1) ⇌ cardiolipin (1-18:1, 2-16:1, 3-18:0, 4-16:1) + 1-acylglycerophosphocholine (16:0) | mitochondrial membrane | 2.3.1.23 | TAZ1 [YPR140W] | 22345606
MLCL (2-16:1, 3-18:0, 4-16:1):PC (1-16:1, 2-18:1) acyltransferase, mitochondrial membrane | monolysocardiolipin (2-16:1, 3-18:0, 4-16:1) + phosphatidylcholine (1-16:1, 2-18:1) ⇌ cardiolipin (1-18:1, 2-16:1, 3-18:0, 4-16:1) + 1-acylglycerophosphocholine (16:1) | mitochondrial membrane | 2.3.1.23 | TAZ1 [YPR140W] | 22345606
MLCL (2-16:1, 3-18:0, 4-16:1):PC (1-18:1, 2-18:1) acyltransferase, mitochondrial membrane | monolysocardiolipin (2-16:1, 3-18:0, 4-16:1) + phosphatidylcholine (1-18:1, 2-18:1) ⇌ cardiolipin (1-18:1, 2-16:1, 3-18:0, 4-16:1) + 1-acylglycerophosphocholine (18:1) | mitochondrial membrane | 2.3.1.23 | TAZ1 [YPR140W] | 22345606
MLCL (2-16:1, 3-18:1, 4-16:1):PC (1-18:1, 2-16:1) acyltransferase, mitochondrial membrane | monolysocardiolipin (2-16:1, 3-18:1, 4-16:1) + phosphatidylcholine (1-18:1, 2-16:1) ⇌ cardiolipin (1-16:1, 2-16:1, 3-18:1, 4-16:1) + 1-acylglycerophosphocholine (18:1) | mitochondrial membrane | 2.3.1.23 | TAZ1 [YPR140W] | 22345606
MLCL (2-16:1, 3-18:1, 4-16:1):PC (1-16:0, 2-16:1) acyltransferase, mitochondrial membrane | monolysocardiolipin (2-16:1, 3-18:1, 4-16:1) + phosphatidylcholine (1-16:0, 2-16:1) ⇌ cardiolipin (1-16:1, 2-16:1, 3-18:1, 4-16:1) + 1-acylglycerophosphocholine (16:0) | mitochondrial membrane | 2.3.1.23 | TAZ1 [YPR140W] | 22345606
MLCL (2-16:1, 3-18:1, 4-16:1):PC (1-16:1, 2-16:1) acyltransferase, mitochondrial membrane | monolysocardiolipin (2-16:1, 3-18:1, 4-16:1) + phosphatidylcholine (1-16:1, 2-16:1) ⇌ cardiolipin (1-16:1, 2-16:1, 3-18:1, 4-16:1) + 1-acylglycerophosphocholine (16:1) | mitochondrial membrane | 2.3.1.23 | TAZ1 [YPR140W] | 22345606
MLCL (2-16:1, 3-18:1, 4-16:1):PC (1-18:0, 2-16:1) acyltransferase, mitochondrial membrane | monolysocardiolipin (2-16:1, 3-18:1, 4-16:1) + phosphatidylcholine (1-18:0, 2-16:1) ⇌ cardiolipin (1-16:1, 2-16:1, 3-18:1, 4-16:1) + 1-acylglycerophosphocholine (18:0) | mitochondrial membrane | 2.3.1.23 | TAZ1 [YPR140W] | 22345606
MLCL (1-16:1, 2-16:1, 4-16:1):PC (1-16:0, 2-18:1) acyltransferase, mitochondrial membrane | monolysocardiolipin (1-16:1, 2-16:1, 4-16:1) + phosphatidylcholine (1-16:0, 2-18:1) ⇌ cardiolipin (1-16:1, 2-16:1, 3-18:1, 4-16:1) + 1-acylglycerophosphocholine (16:0) | mitochondrial membrane | 2.3.1.23 | TAZ1 [YPR140W] | 22345606
MLCL (1-16:1, 2-16:1, 4-16:1):PC (1-16:1, 2-18:1) acyltransferase, mitochondrial membrane | monolysocardiolipin (1-16:1, 2-16:1, 4-16:1) + phosphatidylcholine (1-16:1, 2-18:1) ⇌ cardiolipin (1-16:1, 2-16:1, 3-18:1, 4-16:1) + 1-acylglycerophosphocholine (16:1) | mitochondrial membrane | 2.3.1.23 | TAZ1 [YPR140W] | 22345606
MLCL (1-16:1, 2-16:1, 4-16:1):PC (1-18:0, 2-18:1) acyltransferase, mitochondrial membrane | monolysocardiolipin (1-16:1, 2-16:1, 4-16:1) + phosphatidylcholine (1-18:0, 2-18:1) ⇌ cardiolipin (1-16:1, 2-16:1, 3-18:1, 4-16:1) + 1-acylglycerophosphocholine (18:0) | mitochondrial membrane | 2.3.1.23 | TAZ1 [YPR140W] | 22345606
MLCL (1-16:1, 2-16:1, 4-16:1):PC (1-18:1, 2-18:1) acyltransferase, mitochondrial membrane | monolysocardiolipin (1-16:1, 2-16:1, 4-16:1) + phosphatidylcholine (1-18:1, 2-18:1) ⇌ cardiolipin (1-16:1, 2-16:1, 3-18:1, 4-16:1) + 1-acylglycerophosphocholine (18:1) | mitochondrial membrane | 2.3.1.23 | TAZ1 [YPR140W] | 22345606
MLCL (2-16:1, 3-18:1, 4-16:1):PC (1-18:1, 2-18:1) acyltransferase, mitochondrial membrane | monolysocardiolipin (2-16:1, 3-18:1, 4-16:1) + phosphatidylcholine (1-18:1, 2-18:1) ⇌ cardiolipin (1-18:1, 2-16:1, 3-18:1, 4-16:1) + 1-acylglycerophosphocholine (18:1) | mitochondrial membrane | 2.3.1.23 | TAZ1 [YPR140W] | 22345606
MLCL (2-16:1, 3-18:1, 4-16:1):PC (1-16:0, 2-18:1) acyltransferase, mitochondrial membrane | monolysocardiolipin (2-16:1, 3-18:1, 4-16:1) + phosphatidylcholine (1-16:0, 2-18:1) ⇌ cardiolipin (1-18:1, 2-16:1, 3-18:1, 4-16:1) + 1-acylglycerophosphocholine (16:0) | mitochondrial membrane | 2.3.1.23 | TAZ1 [YPR140W] | 22345606
MLCL (2-16:1, 3-18:1, 4-16:1):PC (1-16:1, 2-18:1) acyltransferase, mitochondrial membrane | monolysocardiolipin (2-16:1, 3-18:1, 4-16:1) + phosphatidylcholine (1-16:1, 2-18:1) ⇌ cardiolipin (1-18:1, 2-16:1, 3-18:1, 4-16:1) + 1-acylglycerophosphocholine (16:1) | mitochondrial membrane | 2.3.1.23 | TAZ1 [YPR140W] | 22345606
MLCL (2-16:1, 3-18:1, 4-16:1):PC (1-18:0, 2-18:1) acyltransferase, mitochondrial membrane | monolysocardiolipin (2-16:1, 3-18:1, 4-16:1) + phosphatidylcholine (1-18:0, 2-18:1) ⇌ cardiolipin (1-18:1, 2-16:1, 3-18:1, 4-16:1) + 1-acylglycerophosphocholine (18:0) | mitochondrial membrane | 2.3.1.23 | TAZ1 [YPR140W] | 22345606
MLCL (1-18:1, 2-16:1, 4-16:1):PC (1-16:0, 2-18:1) acyltransferase, mitochondrial membrane | monolysocardiolipin (1-18:1, 2-16:1, 4-16:1) + phosphatidylcholine (1-16:0, 2-18:1) ⇌ cardiolipin (1-18:1, 2-16:1, 3-18:1, 4-16:1) + 1-acylglycerophosphocholine (16:0) | mitochondrial membrane | 2.3.1.23 | TAZ1 [YPR140W] | 22345606
MLCL (1-18:1, 2-16:1, 4-16:1):PC (1-16:1, 2-18:1) acyltransferase, mitochondrial membrane | monolysocardiolipin (1-18:1, 2-16:1, 4-16:1) + phosphatidylcholine (1-16:1, 2-18:1) ⇌ cardiolipin (1-18:1, 2-16:1, 3-18:1, 4-16:1) + 1-acylglycerophosphocholine (16:1) | mitochondrial membrane | 2.3.1.23 | TAZ1 [YPR140W] | 22345606
MLCL (1-18:1, 2-16:1, 4-16:1):PC (1-18:0, 2-18:1) acyltransferase, mitochondrial membrane | monolysocardiolipin (1-18:1, 2-16:1, 4-16:1) + phosphatidylcholine (1-18:0, 2-18:1) ⇌ cardiolipin (1-18:1, 2-16:1, 3-18:1, 4-16:1) + 1-acylglycerophosphocholine (18:0) | mitochondrial membrane | 2.3.1.23 | TAZ1 [YPR140W] | 22345606
MLCL (1-18:1, 2-16:1, 4-16:1):PC (1-18:1, 2-18:1) acyltransferase, mitochondrial membrane | monolysocardiolipin (1-18:1, 2-16:1, 4-16:1) + phosphatidylcholine (1-18:1, 2-18:1) ⇌ cardiolipin (1-18:1, 2-16:1, 3-18:1, 4-16:1) + 1-acylglycerophosphocholine (18:1) | mitochondrial membrane | 2.3.1.23 | TAZ1 [YPR140W] | 22345606
MLCL (2-16:1, 3-16:0, 4-18:1):PC (1-18:1, 2-16:1) acyltransferase, mitochondrial membrane | monolysocardiolipin (2-16:1, 3-16:0, 4-18:1) + phosphatidylcholine (1-18:1, 2-16:1) ⇌ cardiolipin (1-16:1, 2-16:1, 3-16:0, 4-18:1) + 1-acylglycerophosphocholine (18:1) | mitochondrial membrane | 2.3.1.23 | TAZ1 [YPR140W] | 22345606
MLCL (2-16:1, 3-16:0, 4-18:1):PC (1-16:1, 2-16:1) acyltransferase, mitochondrial membrane | monolysocardiolipin (2-16:1, 3-16:0, 4-18:1) + phosphatidylcholine (1-16:1, 2-16:1) ⇌ cardiolipin (1-16:1, 2-16:1, 3-16:0, 4-18:1) + 1-acylglycerophosphocholine (16:1) | mitochondrial membrane | 2.3.1.23 | TAZ1 [YPR140W] | 22345606
MLCL (2-16:1, 3-16:0, 4-18:1):PC (1-18:0, 2-16:1) acyltransferase, mitochondrial membrane | monolysocardiolipin (2-16:1, 3-16:0, 4-18:1) + phosphatidylcholine (1-18:0, 2-16:1) ⇌ cardiolipin (1-16:1, 2-16:1, 3-16:0, 4-18:1) + 1-acylglycerophosphocholine (18:0) | mitochondrial membrane | 2.3.1.23 | TAZ1 [YPR140W] | 22345606
MLCL (2-16:1, 3-16:0, 4-18:1):PC (1-18:0, 2-18:1) acyltransferase, mitochondrial membrane | monolysocardiolipin (2-16:1, 3-16:0, 4-18:1) + phosphatidylcholine (1-18:0, 2-18:1) ⇌ cardiolipin (1-18:1, 2-16:1, 3-16:0, 4-18:1) + 1-acylglycerophosphocholine (18:0) | mitochondrial membrane | 2.3.1.23 | TAZ1 [YPR140W] | 22345606
MLCL (2-16:1, 3-16:0, 4-18:1):PC (1-16:0, 2-18:1) acyltransferase, mitochondrial membrane | monolysocardiolipin (2-16:1, 3-16:0, 4-18:1) + phosphatidylcholine (1-16:0, 2-18:1) ⇌ cardiolipin (1-18:1, 2-16:1, 3-16:0, 4-18:1) + 1-acylglycerophosphocholine (16:0) | mitochondrial membrane | 2.3.1.23 | TAZ1 [YPR140W] | 22345606
MLCL (2-16:1, 3-16:0, 4-18:1):PC (1-16:1, 2-18:1) acyltransferase, mitochondrial membrane | monolysocardiolipin (2-16:1, 3-16:0, 4-18:1) + phosphatidylcholine (1-16:1, 2-18:1) ⇌ cardiolipin (1-18:1, 2-16:1, 3-16:0, 4-18:1) + 1-acylglycerophosphocholine (16:1) | mitochondrial membrane | 2.3.1.23 | TAZ1 [YPR140W] | 22345606
MLCL (2-16:1, 3-16:0, 4-18:1):PC (1-18:1, 2-18:1) acyltransferase, mitochondrial membrane | monolysocardiolipin (2-16:1, 3-16:0, 4-18:1) + phosphatidylcholine (1-18:1, 2-18:1) ⇌ cardiolipin (1-18:1, 2-16:1, 3-16:0, 4-18:1) + 1-acylglycerophosphocholine (18:1) | mitochondrial membrane | 2.3.1.23 | TAZ1 [YPR140W] | 22345606
MLCL (2-16:1, 3-16:1, 4-18:1):PC (1-18:1, 2-18:1) acyltransferase, mitochondrial membrane | monolysocardiolipin (2-16:1, 3-16:1, 4-18:1) + phosphatidylcholine (1-18:1, 2-18:1) ⇌ cardiolipin (1-18:1, 2-16:1, 3-16:1, 4-18:1) + 1-acylglycerophosphocholine (18:1) | mitochondrial membrane | 2.3.1.23 | TAZ1 [YPR140W] | 22345606
MLCL (2-16:1, 3-16:1, 4-18:1):PC (1-16:0, 2-18:1) acyltransferase, mitochondrial membrane | monolysocardiolipin (2-16:1, 3-16:1, 4-18:1) + phosphatidylcholine (1-16:0, 2-18:1) ⇌ cardiolipin (1-18:1, 2-16:1, 3-16:1, 4-18:1) + 1-acylglycerophosphocholine (16:0) | mitochondrial membrane | 2.3.1.23 | TAZ1 [YPR140W] | 22345606
MLCL (2-16:1, 3-16:1, 4-18:1):PC (1-16:1, 2-18:1) acyltransferase, mitochondrial membrane | monolysocardiolipin (2-16:1, 3-16:1, 4-18:1) + phosphatidylcholine (1-16:1, 2-18:1) ⇌ cardiolipin (1-18:1, 2-16:1, 3-16:1, 4-18:1) + 1-acylglycerophosphocholine (16:1) | mitochondrial membrane | 2.3.1.23 | TAZ1 [YPR140W] | 22345606
MLCL (2-16:1, 3-16:1, 4-18:1):PC (1-18:0, 2-18:1) acyltransferase, mitochondrial membrane | monolysocardiolipin (2-16:1, 3-16:1, 4-18:1) + phosphatidylcholine (1-18:0, 2-18:1) ⇌ cardiolipin (1-18:1, 2-16:1, 3-16:1, 4-18:1) + 1-acylglycerophosphocholine (18:0) | mitochondrial membrane | 2.3.1.23 | TAZ1 [YPR140W] | 22345606
MLCL (1-18:1, 2-16:1, 4-18:1):PC (1-16:0, 2-16:1) acyltransferase, mitochondrial membrane | monolysocardiolipin (1-18:1, 2-16:1, 4-18:1) + phosphatidylcholine (1-16:0, 2-16:1) ⇌ cardiolipin (1-18:1, 2-16:1, 3-16:1, 4-18:1) + 1-acylglycerophosphocholine (16:0) | mitochondrial membrane | 2.3.1.23 | TAZ1 [YPR140W] | 22345606
MLCL (1-18:1, 2-16:1, 4-18:1):PC (1-16:1, 2-16:1) acyltransferase, mitochondrial membrane | monolysocardiolipin (1-18:1, 2-16:1, 4-18:1) + phosphatidylcholine (1-16:1, 2-16:1) ⇌ cardiolipin (1-18:1, 2-16:1, 3-16:1, 4-18:1) + 1-acylglycerophosphocholine (16:1) | mitochondrial membrane | 2.3.1.23 | TAZ1 [YPR140W] | 22345606
MLCL (1-18:1, 2-16:1, 4-18:1):PC (1-18:0, 2-16:1) acyltransferase, mitochondrial membrane | monolysocardiolipin (1-18:1, 2-16:1, 4-18:1) + phosphatidylcholine (1-18:0, 2-16:1) ⇌ cardiolipin (1-18:1, 2-16:1, 3-16:1, 4-18:1) + 1-acylglycerophosphocholine (18:0) | mitochondrial membrane | 2.3.1.23 | TAZ1 [YPR140W] | 22345606
MLCL (1-18:1, 2-16:1, 4-18:1):PC (1-18:1, 2-16:1) acyltransferase, mitochondrial membrane | monolysocardiolipin (1-18:1, 2-16:1, 4-18:1) + phosphatidylcholine (1-18:1, 2-16:1) ⇌ cardiolipin (1-18:1, 2-16:1, 3-16:1, 4-18:1) + 1-acylglycerophosphocholine (18:1) | mitochondrial membrane | 2.3.1.23 | TAZ1 [YPR140W] | 22345606
MLCL (2-18:1, 3-16:0, 4-16:1):PC (1-18:1, 2-16:1) acyltransferase, mitochondrial membrane | monolysocardiolipin (2-18:1, 3-16:0, 4-16:1) + phosphatidylcholine (1-18:1, 2-16:1) ⇌ cardiolipin (1-16:1, 2-18:1, 3-16:0, 4-16:1) + 1-acylglycerophosphocholine (18:1) | mitochondrial membrane | 2.3.1.23 | TAZ1 [YPR140W] | 22345606
MLCL (2-18:1, 3-16:0, 4-16:1):PC (1-16:0, 2-16:1) acyltransferase, mitochondrial membrane | monolysocardiolipin (2-18:1, 3-16:0, 4-16:1) + phosphatidylcholine (1-16:0, 2-16:1) ⇌ cardiolipin (1-16:1, 2-18:1, 3-16:0, 4-16:1) + 1-acylglycerophosphocholine (16:0) | mitochondrial membrane | 2.3.1.23 | TAZ1 [YPR140W] | 22345606
MLCL (2-18:1, 3-16:0, 4-16:1):PC (1-16:1, 2-16:1) acyltransferase, mitochondrial membrane | monolysocardiolipin (2-18:1, 3-16:0, 4-16:1) + phosphatidylcholine (1-16:1, 2-16:1) ⇌ cardiolipin (1-16:1, 2-18:1, 3-16:0, 4-16:1) + 1-acylglycerophosphocholine (16:1) | mitochondrial membrane | 2.3.1.23 | TAZ1 [YPR140W] | 22345606
MLCL (2-18:1, 3-16:0, 4-16:1):PC (1-18:0, 2-16:1) acyltransferase, mitochondrial membrane | monolysocardiolipin (2-18:1, 3-16:0, 4-16:1) + phosphatidylcholine (1-18:0, 2-16:1) ⇌ cardiolipin (1-16:1, 2-18:1, 3-16:0, 4-16:1) + 1-acylglycerophosphocholine (18:0) | mitochondrial membrane | 2.3.1.23 | TAZ1 [YPR140W] | 22345606
MLCL (2-18:1, 3-16:0, 4-16:1):PC (1-18:0, 2-18:1) acyltransferase, mitochondrial membrane | monolysocardiolipin (2-18:1, 3-16:0, 4-16:1) + phosphatidylcholine (1-18:0, 2-18:1) ⇌ 1-acylglycerophosphocholine (18:0) + cardiolipin (1-18:1, 2-18:1, 3-16:0, 4-16:1) | mitochondrial membrane | 2.3.1.23 | TAZ1 [YPR140W] | 22345606
MLCL (2-18:1, 3-16:1, 4-16:1):PC (1-18:0, 2-16:1) acyltransferase, mitochondrial membrane | monolysocardiolipin (2-18:1, 3-16:1, 4-16:1) + phosphatidylcholine (1-18:0, 2-16:1) ⇌ cardiolipin (1-16:1, 2-18:1, 3-16:1, 4-16:1) + 1-acylglycerophosphocholine (18:0) | mitochondrial membrane | 2.3.1.23 | TAZ1 [YPR140W] | 22345606
MLCL (2-18:1, 3-16:1, 4-16:1):PC (1-16:0, 2-16:1) acyltransferase, mitochondrial membrane | monolysocardiolipin (2-18:1, 3-16:1, 4-16:1) + phosphatidylcholine (1-16:0, 2-16:1) ⇌ cardiolipin (1-16:1, 2-18:1, 3-16:1, 4-16:1) + 1-acylglycerophosphocholine (16:0) | mitochondrial membrane | 2.3.1.23 | TAZ1 [YPR140W] | 22345606
MLCL (2-18:1, 3-16:1, 4-16:1):PC (1-16:1, 2-16:1) acyltransferase, mitochondrial membrane | monolysocardiolipin (2-18:1, 3-16:1, 4-16:1) + phosphatidylcholine (1-16:1, 2-16:1) ⇌ cardiolipin (1-16:1, 2-18:1, 3-16:1, 4-16:1) + 1-acylglycerophosphocholine (16:1) | mitochondrial membrane | 2.3.1.23 | TAZ1 [YPR140W] | 22345606
MLCL (2-18:1, 3-16:1, 4-16:1):PC (1-18:1, 2-16:1) acyltransferase, mitochondrial membrane | monolysocardiolipin (2-18:1, 3-16:1, 4-16:1) + phosphatidylcholine (1-18:1, 2-16:1) ⇌ cardiolipin (1-16:1, 2-18:1, 3-16:1, 4-16:1) + 1-acylglycerophosphocholine (18:1) | mitochondrial membrane | 2.3.1.23 | TAZ1 [YPR140W] | 22345606
MLCL (1-16:1, 2-18:1, 4-16:1):PC (1-16:0, 2-16:1) acyltransferase, mitochondrial membrane | monolysocardiolipin (1-16:1, 2-18:1, 4-16:1) + phosphatidylcholine (1-16:0, 2-16:1) ⇌ cardiolipin (1-16:1, 2-18:1, 3-16:1, 4-16:1) + 1-acylglycerophosphocholine (16:0) | mitochondrial membrane | 2.3.1.23 | TAZ1 [YPR140W] | 22345606
MLCL (1-16:1, 2-18:1, 4-16:1):PC (1-16:1, 2-16:1) acyltransferase, mitochondrial membrane | monolysocardiolipin (1-16:1, 2-18:1, 4-16:1) + phosphatidylcholine (1-16:1, 2-16:1) ⇌ cardiolipin (1-16:1, 2-18:1, 3-16:1, 4-16:1) + 1-acylglycerophosphocholine (16:1) | mitochondrial membrane | 2.3.1.23 | TAZ1 [YPR140W] | 22345606
MLCL (1-16:1, 2-18:1, 4-16:1):PC (1-18:0, 2-16:1) acyltransferase, mitochondrial membrane | monolysocardiolipin (1-16:1, 2-18:1, 4-16:1) + phosphatidylcholine (1-18:0, 2-16:1) ⇌ cardiolipin (1-16:1, 2-18:1, 3-16:1, 4-16:1) + 1-acylglycerophosphocholine (18:0) | mitochondrial membrane | 2.3.1.23 | TAZ1 [YPR140W] | 22345606
MLCL (1-16:1, 2-18:1, 4-16:1):PC (1-18:1, 2-16:1) acyltransferase, mitochondrial membrane | monolysocardiolipin (1-16:1, 2-18:1, 4-16:1) + phosphatidylcholine (1-18:1, 2-16:1) ⇌ cardiolipin (1-16:1, 2-18:1, 3-16:1, 4-16:1) + 1-acylglycerophosphocholine (18:1) | mitochondrial membrane | 2.3.1.23 | TAZ1 [YPR140W] | 22345606
MLCL (2-18:1, 3-16:0, 4-16:1):PC (1-18:1, 2-18:1) acyltransferase, mitochondrial membrane | monolysocardiolipin (2-18:1, 3-16:0, 4-16:1) + phosphatidylcholine (1-18:1, 2-18:1) ⇌ 1-acylglycerophosphocholine (18:1) + cardiolipin (1-18:1, 2-18:1, 3-16:0, 4-16:1) | mitochondrial membrane | 2.3.1.23 | TAZ1 [YPR140W] | 22345606
MLCL (2-18:1, 3-16:1, 4-16:1):PC (1-18:1, 2-18:1) acyltransferase, mitochondrial membrane | monolysocardiolipin (2-18:1, 3-16:1, 4-16:1) + phosphatidylcholine (1-18:1, 2-18:1) ⇌ 1-acylglycerophosphocholine (18:1) + cardiolipin (1-18:1, 2-18:1, 3-16:1, 4-16:1) | mitochondrial membrane | 2.3.1.23 | TAZ1 [YPR140W] | 22345606
MLCL (2-18:1, 3-18:0, 4-16:1):PC (1-18:1, 2-16:1) acyltransferase, mitochondrial membrane | monolysocardiolipin (2-18:1, 3-18:0, 4-16:1) + phosphatidylcholine (1-18:1, 2-16:1) ⇌ cardiolipin (1-16:1, 2-18:1, 3-18:0, 4-16:1) + 1-acylglycerophosphocholine (18:1) | mitochondrial membrane | 2.3.1.23 | TAZ1 [YPR140W] | 22345606
MLCL (2-18:1, 3-18:0, 4-16:1):PC (1-16:0, 2-16:1) acyltransferase, mitochondrial membrane | monolysocardiolipin (2-18:1, 3-18:0, 4-16:1) + phosphatidylcholine (1-16:0, 2-16:1) ⇌ cardiolipin (1-16:1, 2-18:1, 3-18:0, 4-16:1) + 1-acylglycerophosphocholine (16:0) | mitochondrial membrane | 2.3.1.23 | TAZ1 [YPR140W] | 22345606
MLCL (2-18:1, 3-18:0, 4-16:1):PC (1-16:1, 2-16:1) acyltransferase, mitochondrial membrane | monolysocardiolipin (2-18:1, 3-18:0, 4-16:1) + phosphatidylcholine (1-16:1, 2-16:1) ⇌ cardiolipin (1-16:1, 2-18:1, 3-18:0, 4-16:1) + 1-acylglycerophosphocholine (16:1) | mitochondrial membrane | 2.3.1.23 | TAZ1 [YPR140W] | 22345606
MLCL (2-18:1, 3-18:0, 4-16:1):PC (1-18:0, 2-16:1) acyltransferase, mitochondrial membrane | monolysocardiolipin (2-18:1, 3-18:0, 4-16:1) + phosphatidylcholine (1-18:0, 2-16:1) ⇌ cardiolipin (1-16:1, 2-18:1, 3-18:0, 4-16:1) + 1-acylglycerophosphocholine (18:0) | mitochondrial membrane | 2.3.1.23 | TAZ1 [YPR140W] | 22345606
MLCL (2-18:1, 3-16:1, 4-16:1):PC (1-18:0, 2-18:1) acyltransferase, mitochondrial membrane | monolysocardiolipin (2-18:1, 3-16:1, 4-16:1) + phosphatidylcholine (1-18:0, 2-18:1) ⇌ 1-acylglycerophosphocholine (18:0) + cardiolipin (1-18:1, 2-18:1, 3-16:1, 4-16:1) | mitochondrial membrane | 2.3.1.23 | TAZ1 [YPR140W] | 22345606
MLCL (2-18:1, 3-18:0, 4-16:1):PC (1-18:0, 2-18:1) acyltransferase, mitochondrial membrane | monolysocardiolipin (2-18:1, 3-18:0, 4-16:1) + phosphatidylcholine (1-18:0, 2-18:1) ⇌ 1-acylglycerophosphocholine (18:0) + cardiolipin (1-18:1, 2-18:1, 3-18:0, 4-16:1) | mitochondrial membrane | 2.3.1.23 | TAZ1 [YPR140W] | 22345606
MLCL (2-18:1, 3-18:1, 4-16:1):PC (1-18:0, 2-16:1) acyltransferase, mitochondrial membrane | monolysocardiolipin (2-18:1, 3-18:1, 4-16:1) + phosphatidylcholine (1-18:0, 2-16:1) ⇌ cardiolipin (1-16:1, 2-18:1, 3-18:1, 4-16:1) + 1-acylglycerophosphocholine (18:0) | mitochondrial membrane | 2.3.1.23 | TAZ1 [YPR140W] | 22345606
MLCL (2-18:1, 3-18:1, 4-16:1):PC (1-16:0, 2-16:1) acyltransferase, mitochondrial membrane | monolysocardiolipin (2-18:1, 3-18:1, 4-16:1) + phosphatidylcholine (1-16:0, 2-16:1) ⇌ cardiolipin (1-16:1, 2-18:1, 3-18:1, 4-16:1) + 1-acylglycerophosphocholine (16:0) | mitochondrial membrane | 2.3.1.23 | TAZ1 [YPR140W] | 22345606
MLCL (2-18:1, 3-18:1, 4-16:1):PC (1-16:1, 2-16:1) acyltransferase, mitochondrial membrane | monolysocardiolipin (2-18:1, 3-18:1, 4-16:1) + phosphatidylcholine (1-16:1, 2-16:1) ⇌ cardiolipin (1-16:1, 2-18:1, 3-18:1, 4-16:1) + 1-acylglycerophosphocholine (16:1) | mitochondrial membrane | 2.3.1.23 | TAZ1 [YPR140W] | 22345606
MLCL (2-18:1, 3-18:1, 4-16:1):PC (1-18:1, 2-16:1) acyltransferase, mitochondrial membrane | monolysocardiolipin (2-18:1, 3-18:1, 4-16:1) + phosphatidylcholine (1-18:1, 2-16:1) ⇌ cardiolipin (1-16:1, 2-18:1, 3-18:1, 4-16:1) + 1-acylglycerophosphocholine (18:1) | mitochondrial membrane | 2.3.1.23 | TAZ1 [YPR140W] | 22345606
MLCL (1-16:1, 2-18:1, 4-16:1):PC (1-16:0, 2-18:1) acyltransferase, mitochondrial membrane | monolysocardiolipin (1-16:1, 2-18:1, 4-16:1) + phosphatidylcholine (1-16:0, 2-18:1) ⇌ cardiolipin (1-16:1, 2-18:1, 3-18:1, 4-16:1) + 1-acylglycerophosphocholine (16:0) | mitochondrial membrane | 2.3.1.23 | TAZ1 [YPR140W] | 22345606
MLCL (1-16:1, 2-18:1, 4-16:1):PC (1-16:1, 2-18:1) acyltransferase, mitochondrial membrane | monolysocardiolipin (1-16:1, 2-18:1, 4-16:1) + phosphatidylcholine (1-16:1, 2-18:1) ⇌ cardiolipin (1-16:1, 2-18:1, 3-18:1, 4-16:1) + 1-acylglycerophosphocholine (16:1) | mitochondrial membrane | 2.3.1.23 | TAZ1 [YPR140W] | 22345606
MLCL (1-16:1, 2-18:1, 4-16:1):PC (1-18:0, 2-18:1) acyltransferase, mitochondrial membrane | monolysocardiolipin (1-16:1, 2-18:1, 4-16:1) + phosphatidylcholine (1-18:0, 2-18:1) ⇌ cardiolipin (1-16:1, 2-18:1, 3-18:1, 4-16:1) + 1-acylglycerophosphocholine (18:0) | mitochondrial membrane | 2.3.1.23 | TAZ1 [YPR140W] | 22345606
MLCL (1-16:1, 2-18:1, 4-16:1):PC (1-18:1, 2-18:1) acyltransferase, mitochondrial membrane | monolysocardiolipin (1-16:1, 2-18:1, 4-16:1) + phosphatidylcholine (1-18:1, 2-18:1) ⇌ cardiolipin (1-16:1, 2-18:1, 3-18:1, 4-16:1) + 1-acylglycerophosphocholine (18:1) | mitochondrial membrane | 2.3.1.23 | TAZ1 [YPR140W] | 22345606
MLCL (2-18:1, 3-18:0, 4-16:1):PC (1-18:1, 2-18:1) acyltransferase, mitochondrial membrane | monolysocardiolipin (2-18:1, 3-18:0, 4-16:1) + phosphatidylcholine (1-18:1, 2-18:1) ⇌ 1-acylglycerophosphocholine (18:1) + cardiolipin (1-18:1, 2-18:1, 3-18:0, 4-16:1) | mitochondrial membrane | 2.3.1.23 | TAZ1 [YPR140W] | 22345606
MLCL (2-18:1, 3-18:1, 4-16:1):PC (1-18:1, 2-18:1) acyltransferase, mitochondrial membrane | monolysocardiolipin (2-18:1, 3-18:1, 4-16:1) + phosphatidylcholine (1-18:1, 2-18:1) ⇌ 1-acylglycerophosphocholine (18:1) + cardiolipin (1-18:1, 2-18:1, 3-18:1, 4-16:1) | mitochondrial membrane | 2.3.1.23 | TAZ1 [YPR140W] | 22345606
MLCL (2-18:1, 3-16:0, 4-18:1):PC (1-18:1, 2-16:1) acyltransferase, mitochondrial membrane | monolysocardiolipin (2-18:1, 3-16:0, 4-18:1) + phosphatidylcholine (1-18:1, 2-16:1) ⇌ cardiolipin (1-16:1, 2-18:1, 3-16:0, 4-18:1) + 1-acylglycerophosphocholine (18:1) | mitochondrial membrane | 2.3.1.23 | TAZ1 [YPR140W] | 22345606
MLCL (2-18:1, 3-16:0, 4-18:1):PC (1-16:0, 2-16:1) acyltransferase, mitochondrial membrane | monolysocardiolipin (2-18:1, 3-16:0, 4-18:1) + phosphatidylcholine (1-16:0, 2-16:1) ⇌ cardiolipin (1-16:1, 2-18:1, 3-16:0, 4-18:1) + 1-acylglycerophosphocholine (16:0) | mitochondrial membrane | 2.3.1.23 | TAZ1 [YPR140W] | 22345606
MLCL (2-18:1, 3-16:0, 4-18:1):PC (1-16:1, 2-16:1) acyltransferase, mitochondrial membrane | monolysocardiolipin (2-18:1, 3-16:0, 4-18:1) + phosphatidylcholine (1-16:1, 2-16:1) ⇌ cardiolipin (1-16:1, 2-18:1, 3-16:0, 4-18:1) + 1-acylglycerophosphocholine (16:1) | mitochondrial membrane | 2.3.1.23 | TAZ1 [YPR140W] | 22345606
MLCL (2-18:1, 3-16:0, 4-18:1):PC (1-18:0, 2-16:1) acyltransferase, mitochondrial membrane | monolysocardiolipin (2-18:1, 3-16:0, 4-18:1) + phosphatidylcholine (1-18:0, 2-16:1) ⇌ cardiolipin (1-16:1, 2-18:1, 3-16:0, 4-18:1) + 1-acylglycerophosphocholine (18:0) | mitochondrial membrane | 2.3.1.23 | TAZ1 [YPR140W] | 22345606
MLCL (2-18:1, 3-18:1, 4-16:1):PC (1-18:0, 2-18:1) acyltransferase, mitochondrial membrane | monolysocardiolipin (2-18:1, 3-18:1, 4-16:1) + phosphatidylcholine (1-18:0, 2-18:1) ⇌ 1-acylglycerophosphocholine (18:0) + cardiolipin (1-18:1, 2-18:1, 3-18:1, 4-16:1) | mitochondrial membrane | 2.3.1.23 | TAZ1 [YPR140W] | 22345606
MLCL (2-18:1, 3-16:0, 4-18:1):PC (1-18:0, 2-18:1) acyltransferase, mitochondrial membrane | monolysocardiolipin (2-18:1, 3-16:0, 4-18:1) + phosphatidylcholine (1-18:0, 2-18:1) ⇌ 1-acylglycerophosphocholine (18:0) + cardiolipin (1-18:1, 2-18:1, 3-16:0, 4-18:1) | mitochondrial membrane | 2.3.1.23 | TAZ1 [YPR140W] | 22345606
MLCL (2-18:1, 3-16:1, 4-18:1):PC (1-18:0, 2-16:1) acyltransferase, mitochondrial membrane | monolysocardiolipin (2-18:1, 3-16:1, 4-18:1) + phosphatidylcholine (1-18:0, 2-16:1) ⇌ cardiolipin (1-16:1, 2-18:1, 3-16:1, 4-18:1) + 1-acylglycerophosphocholine (18:0) | mitochondrial membrane | 2.3.1.23 | TAZ1 [YPR140W] | 22345606
MLCL (2-18:1, 3-16:1, 4-18:1):PC (1-16:0, 2-16:1) acyltransferase, mitochondrial membrane | monolysocardiolipin (2-18:1, 3-16:1, 4-18:1) + phosphatidylcholine (1-16:0, 2-16:1) ⇌ cardiolipin (1-16:1, 2-18:1, 3-16:1, 4-18:1) + 1-acylglycerophosphocholine (16:0) | mitochondrial membrane | 2.3.1.23 | TAZ1 [YPR140W] | 22345606
MLCL (2-18:1, 3-16:1, 4-18:1):PC (1-16:1, 2-16:1) acyltransferase, mitochondrial membrane | monolysocardiolipin (2-18:1, 3-16:1, 4-18:1) + phosphatidylcholine (1-16:1, 2-16:1) ⇌ cardiolipin (1-16:1, 2-18:1, 3-16:1, 4-18:1) + 1-acylglycerophosphocholine (16:1) | mitochondrial membrane | 2.3.1.23 | TAZ1 [YPR140W] | 22345606
MLCL (2-18:1, 3-16:1, 4-18:1):PC (1-18:1, 2-16:1) acyltransferase, mitochondrial membrane | monolysocardiolipin (2-18:1, 3-16:1, 4-18:1) + phosphatidylcholine (1-18:1, 2-16:1) ⇌ cardiolipin (1-16:1, 2-18:1, 3-16:1, 4-18:1) + 1-acylglycerophosphocholine (18:1) | mitochondrial membrane | 2.3.1.23 | TAZ1 [YPR140W] | 22345606

Subsystem: Glycerophospholipid metabolism